Glycolysis / Gluconeogenesis in Saccharomyces cerevisiae S288C
Subsystem of Results_151012_glucose_0.25_iMM904_NADcorrected_1127_FTHFLm_g_m_n_c (tlawrence3/Tasmanian-Devil), a genome-scale metabolic model of Saccharomyces cerevisiae S288C. It holds 10 reactions and 18 genes.
The model file names no subsystems; reactions are grouped by the subsystem or pathway that their identifiers have in BiGG, VMH, KEGG or MetaCyc, so a group may be only a fragment of its pathway.

1. Enolase (R_ENO), EC 4.2.1.11
   D Glycerate 2 phosphate <-> Phosphoenolpyruvate  (cytosol)
   Genes: ERR2 or ENO1 or ENO2 or ERR1 or ERR3

2. Glucose 6 phosphate isomerase (R_G6PI3), EC 5.3.1.9
   beta D glucose 6 phosphate <-> D Fructose 6 phosphate  (cytosol)
   Genes: PGI1

3. Phosphofructokinase (R_PFK), EC 2.7.1.11
   D Fructose 6 phosphate -> D Fructose 1 6 bisphosphate  (cytosol)
   Genes: PFK1 and PFK2

4. Fructose-bisphosphate aldolase (R_FBA), EC 4.1.2.13
   D Fructose 1 6 bisphosphate <-> Dihydroxyacetone_phosphate + Glyceraldehyde 3 phosphate  (cytosol)
   Genes: FBA1

5. Triose-phosphate isomerase (R_TPI), EC 5.3.1.1
   Dihydroxyacetone_phosphate <-> Glyceraldehyde 3 phosphate  (cytosol)
   Genes: TPI1

6. Glyceraldehyde-3-phosphate dehydrogenase (R_GAPD), EC 1.2.1.12, 1.2.1.59
   Glyceraldehyde 3 phosphate <-> 3 Phospho D glyceroyl phosphate  (cytosol)
   Genes: TDH1 or TDH2 or TDH3

7. Phosphoglycerate kinase (R_PGK), EC 2.7.2.3
   3 Phospho D glycerate <-> 3 Phospho D glyceroyl phosphate  (cytosol)
   Genes: PGK1

8. Glucose-6-phosphate isomerase (R_PGI), EC 5.3.1.9
   D Glucose 6 phosphate <-> D Fructose 6 phosphate  (cytosol)
   Genes: PGI1

9. Malate dehydrogenase  peroxisomal (R_MDHp), EC 1.1.1.299, 1.1.1.37
   L_Malate <-> Oxaloacetate  (peroxisome)
   Genes: MDH3

10. Phosphoglycerate mutase (R_PGM), EC 5.4.2.1, 5.4.2.11, 5.4.2.12
   D Glycerate 2 phosphate <-> 3 Phospho D glycerate  (cytosol)
   Genes: GPM1 or GPM2 or GPM3